Pathway: Metabolic pathways - Mycobacterium paraterrae (part 7 of 8)
KEGG pathway mpaa01100
Organism: Mycobacterium paraterrae (Prokaryotes > Bacteria > Actinomycetota > Mycobacterium)
The steps and any description are KEGG's general ones. This genome's genes are matched to them by orthology.

## Further reactions
Heme O <=> Heme A. Heme O + H2O + 2 Acceptor <=> Heme A + 2 Reduced acceptor (R07412, EC 1.17.99.9). Catalysed by heme a synthase: MKK62_13865.
Heme <=> Biliverdin. Heme + 6 Reduced ferredoxin + 3 Oxygen + 6 H+ <=> Biliverdin + Fe2+ + CO + 6 Oxidized ferredoxin + 3 H2O (R11579, EC 1.14.15.20). Catalysed by heme oxygenase (biliverdin-producing, ferredoxin): MKK62_17365.
Hydroxyproline <=> L-1-Pyrroline-3-hydroxy-5-carboxylate. Hydroxyproline + NAD+ <=> L-1-Pyrroline-3-hydroxy-5-carboxylate + NADH + H+ (R03291, EC 1.5.1.2). Catalysed by pyrroline-5-carboxylate reductase: proC.
Hydroxyproline <=> L-1-Pyrroline-3-hydroxy-5-carboxylate. Hydroxyproline + NADP+ <=> L-1-Pyrroline-3-hydroxy-5-carboxylate + NADPH + H+ (R03293, EC 1.5.1.2). Catalysed by pyrroline-5-carboxylate reductase: proC.
alpha-D-Ribose 1-phosphate <=> D-Ribose 5-phosphate (R01057, EC 5.4.2.2). Catalysed by phosphoglucomutase: pgm.
UMP <=> UTP. UTP + H2O <=> UMP + Diphosphate (R00662, EC 3.6.1.9, 3.6.1.-). Catalysed by nucleoside triphosphate diphosphatase: MKK62_05330; nucleoside triphosphate pyrophosphatase: MKK62_18785.
UMP <=> Uridine. UMP + H2O <=> Uridine + Orthophosphate (R00963, EC 3.1.3.5). Catalysed by 5'-nucleotidase: MKK62_09060.
UMP <=> Uracil. UMP + Diphosphate <=> Uracil + 5-Phospho-alpha-D-ribose 1-diphosphate (R00966, EC 2.4.2.9). Catalysed by uracil phosphoribosyltransferase: upp (MKK62_18945); pyrimidine operon attenuation protein / uracil phosphoribosyltransferase: pyrR (MKK62_14235).
Thiamin diphosphate <=> Thiamin monophosphate. Thiamin diphosphate + H2O <=> Thiamin monophosphate + Orthophosphate (R00615, EC 3.6.1.-). Catalysed by ribosome biogenesis GTPase / thiamine phosphate phosphatase: rsgA.
Thiamin diphosphate <=> Thiamin triphosphate. Thiamin diphosphate + ADP <=> Thiamin triphosphate + AMP (R11319, EC 2.7.4.3). Catalysed by adenylate kinase: MKK62_19860.
1-Phosphatidyl-D-myo-inositol <=> Inositol 1-phosphate. 1-Phosphatidyl-D-myo-inositol + H2O <=> Inositol 1-phosphate + 1,2-Diacyl-sn-glycerol (R03332, EC 3.1.4.3). Catalysed by phospholipase C: MKK62_23700.
Inositol 1-phosphate <=> myo-Inositol. Inositol 1-phosphate + H2O <=> myo-Inositol + Orthophosphate (R01185, EC 3.1.3.25). Catalysed by myo-inositol-1(or 4)-monophosphatase: MKK62_11260, MKK62_15145.
1-Phosphatidyl-D-myo-inositol <=> Phosphatidyl-myo-inositol monomannoside. GDP-D-mannose + 1-Phosphatidyl-D-myo-inositol <=> GDP + Phosphatidyl-myo-inositol monomannoside (R12038, EC 2.4.1.345). Catalysed by phosphatidyl-myo-inositol alpha-mannosyltransferase: MKK62_14785.
Phosphatidyl-myo-inositol monomannoside <=> Triacylated phosphatidyl-myo-inositol monomannoside. Acyl-CoA + Phosphatidyl-myo-inositol monomannoside <=> CoA + Triacylated phosphatidyl-myo-inositol monomannoside (R12039, EC 2.3.1.265). Catalysed by phosphatidylinositol dimannoside acyltransferase: MKK62_14790.
Triacylated phosphatidyl-myo-inositol monomannoside <=> Triacylated phosphatidyl-myo-inositol dimannoside. GDP-D-mannose + Triacylated phosphatidyl-myo-inositol monomannoside <=> GDP + Triacylated phosphatidyl-myo-inositol dimannoside (R12041, EC 2.4.1.346). Catalysed by phosphatidyl-myo-inositol dimannoside synthase: MKK62_10475.
Triacylated phosphatidyl-myo-inositol dimannoside <=> Triacylated phosphatidyl-myo-inositol trimannoside. GDP-D-mannose + Triacylated phosphatidyl-myo-inositol dimannoside <=> GDP + Triacylated phosphatidyl-myo-inositol trimannoside (R11994, EC 2.4.1.-). Catalysed by alpha-1,6-mannosyltransferase: MKK62_09935.
Phosphatidyl-myo-inositol monomannoside <=> Phosphatidyl-myo-inositol dimannoside. GDP-D-mannose + Phosphatidyl-myo-inositol monomannoside <=> GDP + Phosphatidyl-myo-inositol dimannoside (R12040, EC 2.4.1.346). Catalysed by phosphatidyl-myo-inositol dimannoside synthase: MKK62_10475.
Phosphatidyl-myo-inositol dimannoside <=> Triacylated phosphatidyl-myo-inositol dimannoside. Acyl-CoA + Phosphatidyl-myo-inositol dimannoside <=> CoA + Triacylated phosphatidyl-myo-inositol dimannoside (R12042, EC 2.3.1.265). Catalysed by phosphatidylinositol dimannoside acyltransferase: MKK62_14790.
2-Polyprenyl-6-methoxy-1,4-benzoquinone <=> 2-Polyprenyl-3-methyl-6-methoxy-1,4-benzoquinone. 2-Polyprenyl-6-methoxy-1,4-benzoquinone + S-Adenosyl-L-methionine <=> 2-Polyprenyl-3-methyl-6-methoxy-1,4-benzoquinone + S-Adenosyl-L-homocysteine (R08774). Catalysed by demethylmenaquinone methyltransferase / 2-methoxy-6-polyprenyl-1,4-benzoquinol methylase: MKK62_20930.
Links Ubiquinol and Ubiquinone. 2 Ubiquinol + Oxygen + 4 H+ <=> 2 Ubiquinone + 2 H2O + 4 H+ (R11325, EC 7.1.1.7). Catalysed by cytochrome bd ubiquinol oxidase subunit I: MKK62_12970, MKK62_24675; cytochrome bd ubiquinol oxidase subunit II: cydB (MKK62_12965), MKK62_24670.
meso-2,6-Diaminoheptanedioate <=> UDP-N-acetylmuramoyl-L-alanyl-gamma-D-glutamyl-meso-2,6-diaminopimelate. ATP + UDP-N-acetylmuramoyl-L-alanyl-D-glutamate + meso-2,6-Diaminoheptanedioate <=> ADP + Orthophosphate + UDP-N-acetylmuramoyl-L-alanyl-gamma-D-glutamyl-meso-2,6-diaminopimelate (R02788, EC 6.3.2.13). Catalysed by UDP-N-acetylmuramoyl-L-alanyl-D-glutamate--2,6-diaminopimelate ligase: MKK62_10635.
UDP-N-acetylmuramoyl-L-alanyl-gamma-D-glutamyl-meso-2,6-diaminopimelate <=> UDP-N-acetylmuramoyl-L-alanyl-D-glutamyl-6-carboxy-L-lysyl-D-alanyl-D-alanine. ATP + UDP-N-acetylmuramoyl-L-alanyl-gamma-D-glutamyl-meso-2,6-diaminopimelate + D-Alanyl-D-alanine <=> ADP + Orthophosphate + UDP-N-acetylmuramoyl-L-alanyl-D-glutamyl-6-carboxy-L-lysyl-D-alanyl-D-alanine (R04617, EC 6.3.2.10). Catalysed by UDP-N-acetylmuramoyl-tripeptide--D-alanyl-D-alanine ligase: MKK62_10640.
UDP-N-acetylmuramoyl-L-alanyl-D-glutamyl-6-carboxy-L-lysyl-D-alanyl-D-alanine <=> Undecaprenyl-diphospho-N-acetylmuramoyl-L-alanyl-D-glutamyl-meso-2,6-diaminopimeloyl-D-alanyl-D-alanine. UDP-N-acetylmuramoyl-L-alanyl-D-glutamyl-6-carboxy-L-lysyl-D-alanyl-D-alanine + di-trans,poly-cis-Undecaprenyl phosphate <=> UMP + Undecaprenyl-diphospho-N-acetylmuramoyl-L-alanyl-D-glutamyl-meso-2,6-diaminopimeloyl-D-alanyl-D-alanine (R05630, EC 2.7.8.13). Catalysed by phospho-N-acetylmuramoyl-pentapeptide-transferase: mraY (MKK62_10645).
Undecaprenyl-diphospho-N-acetylmuramoyl-L-alanyl-D-glutamyl-meso-2,6-diaminopimeloyl-D-alanyl-D-alanine <=> Undecaprenyl-diphospho-N-acetylmuramoyl-(N-acetylglucosamine)-L-alanyl-D-glutamyl-meso-2,6-diaminopimeloyl-D-alanyl-D-alanine. Undecaprenyl-diphospho-N-acetylmuramoyl-L-alanyl-D-glutamyl-meso-2,6-diaminopimeloyl-D-alanyl-D-alanine + UDP-N-acetyl-alpha-D-glucosamine <=> Undecaprenyl-diphospho-N-acetylmuramoyl-(N-acetylglucosamine)-L-alanyl-D-glutamyl-meso-2,6-diaminopimeloyl-D-alanyl-D-alanine + UDP (R05032, EC 2.4.1.227). Catalysed by UDP-N-acetylglucosamine--N-acetylmuramyl-(pentapeptide) pyrophosphoryl-undecaprenol N-acetylglucosamine transferase: murG (MKK62_10660).
UDP-glucose <=> D-Glucose 1-phosphate. UDP-glucose + H2O <=> UMP + D-Glucose 1-phosphate (R00287, EC 3.6.1.9). Catalysed by nucleoside triphosphate diphosphatase: MKK62_05330.
Sucrose <=> D-Glucose + D-Fructose. Sucrose + H2O <=> D-Fructose + D-Glucose (R00801, EC 3.2.1.20). Catalysed by alpha-glucosidase: MKK62_08185.
UDP-glucose <=> alpha,alpha'-Trehalose 6-phosphate. UDP-glucose + alpha-D-Glucose 6-phosphate <=> UDP + alpha,alpha'-Trehalose 6-phosphate (R02737, EC 2.4.1.15). Catalysed by trehalose 6-phosphate synthase: MKK62_02800.
alpha,alpha'-Trehalose 6-phosphate <=> alpha,alpha-Trehalose. alpha,alpha'-Trehalose 6-phosphate + H2O <=> alpha,alpha-Trehalose + Orthophosphate (R02778, EC 3.1.3.12). Catalysed by trehalose 6-phosphate phosphatase: otsB (MKK62_19220).
Cellulose <=> Cellodextrin. Cellulose + H2O <=> Cellulose + Cellodextrin (R11307, EC 3.2.1.4). Catalysed by endoglucanase: MKK62_10130.
Cellodextrin <=> Cellobiose (R11308, EC 3.2.1.4). Catalysed by endoglucanase: MKK62_10130.
D-Glucuronolactone <=> D-Glucarate. D-Glucuronolactone + NAD+ + 2 H2O <=> D-Glucarate + NADH + H+ (R02957, EC 1.2.1.3). Catalysed by aldehyde dehydrogenase (NAD+): MKK62_03035, MKK62_03920, MKK62_07530, MKK62_07965, MKK62_09395, MKK62_09580, MKK62_23075, MKK62_23535, MKK62_23890, MKK62_25490.
O-Succinyl-L-homoserine <=> 2-Oxobutanoate. O-Succinyl-L-homoserine + H2O <=> 2-Oxobutanoate + Succinate + Ammonia (R00999, EC 2.5.1.48). Catalysed by cystathionine gamma-synthase: MKK62_05595.
O-Succinyl-L-homoserine <=> L-Homocysteine. O-Succinyl-L-homoserine + Hydrogen sulfide <=> L-Homocysteine + Succinate (R01288, EC 2.5.1.48, 2.5.1.-). Catalysed by cystathionine gamma-synthase: MKK62_05595; O-succinylhomoserine sulfhydrylase: MKK62_22235.
Indole-3-acetaldehyde <=> Indole-3-acetate. Indole-3-acetaldehyde + NAD+ + H2O <=> Indole-3-acetate + NADH + H+ (R02678, EC 1.2.1.3). Catalysed by aldehyde dehydrogenase (NAD+): MKK62_03035, MKK62_03920, MKK62_07530, MKK62_07965, MKK62_09395, MKK62_09580, MKK62_23075, MKK62_23535, MKK62_23890, MKK62_25490.
(Indol-3-yl)acetamide <=> Indole-3-acetate. (Indol-3-yl)acetamide + H2O <=> Indole-3-acetate + Ammonia (R03096, EC 3.5.1.4). Catalysed by amidase: MKK62_07045, MKK62_09010, MKK62_16100.
3,4-Dihydroxyphenylacetaldehyde <=> 3,4-Dihydroxyphenylacetate. 3,4-Dihydroxyphenylacetaldehyde + NAD+ + H2O <=> 3,4-Dihydroxyphenylacetate + NADH + H+ (R03300, EC 1.2.1.39). Catalysed by phenylacetaldehyde dehydrogenase: MKK62_24445.
3-Hydroxyanthranilate <=> Cinnavalininate. 2 3-Hydroxyanthranilate + 4 Oxygen <=> Cinnavalininate + 2 Superoxide + 2 Hydrogen peroxide + 2 H+ (R02670, EC 1.11.1.21, 1.11.1.6). Catalysed by catalase: MKK62_09870, MKK62_09965, MKK62_14400, MKK62_17575; catalase-peroxidase: katG.
Nicotinate D-ribonucleotide <=> Nicotinate. Nicotinate D-ribonucleotide + Diphosphate + ADP + Orthophosphate <=> Nicotinate + 5-Phospho-alpha-D-ribose 1-diphosphate + ATP + H2O + H+ (R01724, EC 6.3.4.21). Catalysed by nicotinate phosphoribosyltransferase: MKK62_07425.
Nicotinate <=> Nicotinamide. Nicotinamide + H2O <=> Nicotinate + Ammonia (R01268, EC 3.5.1.19). Catalysed by nicotinamidase/pyrazinamidase: MKK62_13080.
Nicotinate D-ribonucleotide <=> Deamino-NAD+. Deamino-NAD+ + H2O <=> AMP + Nicotinate D-ribonucleotide (R03004, EC 3.6.1.22, 3.6.1.9). Catalysed by NAD+ diphosphatase: nudC (MKK62_18260); nucleoside triphosphate diphosphatase: MKK62_05330.
Nicotinate D-ribonucleotide <=> Nicotinate D-ribonucleoside. Nicotinate D-ribonucleotide + H2O <=> Nicotinate D-ribonucleoside + Orthophosphate (R03346, EC 3.1.3.5). Catalysed by 5'-nucleotidase: MKK62_09060.
Nicotinate D-ribonucleoside <=> Nicotinate. Nicotinate D-ribonucleoside + Orthophosphate <=> Nicotinate + alpha-D-Ribose 1-phosphate + H+ (R02295, EC 2.4.2.1). Catalysed by purine-nucleoside phosphorylase: MKK62_18935.
NAD+ <=> NADP+. ATP + NAD+ <=> ADP + NADP+ (R00104, EC 2.7.1.23). Catalysed by NAD+ kinase: MKK62_11730.
NAD+ <=> NADP+. NADPH + NAD+ <=> NADP+ + NADH (R00112, EC 1.6.1.1). Catalysed by NAD(P) transhydrogenase: sthA (MKK62_15230).
NAD+ <=> Nicotinamide. NAD+ + Histone N6-acetyl-L-lysine + H2O <=> Nicotinamide + Histone-L-lysine + O-Acetyl-ADP-ribose + H+ (R10633, EC 2.3.1.286). Catalysed by NAD-dependent protein deacetylase/lipoamidase: MKK62_06010.
NAD+ <=> Nicotinamide. NAD+ + Protein N6-acetyl-L-lysine + H2O <=> Nicotinamide + Protein lysine + O-Acetyl-ADP-ribose + H+ (R10634, EC 2.3.1.286). Catalysed by NAD-dependent protein deacetylase/lipoamidase: MKK62_06010.
NAD+ <=> NADP+. NADPH + NAD+ + H+ <=> NADP+ + NADH + H+ (R13176, EC 7.1.1.1). Catalysed by proton-translocating NAD(P)+ transhydrogenase subunit alpha: MKK62_23495, MKK62_23500; proton-translocating NAD(P)+ transhydrogenase subunit beta: MKK62_23490.
dGDP <=> dGTP. dGTP + Pyruvate <=> dGDP + Phosphoenolpyruvate (R01858, EC 2.7.1.40). Catalysed by pyruvate kinase: pyk.
dCDP <=> dCMP. ATP + dCMP <=> ADP + dCDP (R01665, EC 2.7.4.25). Catalysed by CMP/dCMP kinase: cmk.
Links Enzyme N6-(lipoyl)lysine + 4-Methyl-2-oxopentanoate and [Dihydrolipoyllysine-residue (2-methylpropanoyl)transferase] S-(3-methylbutanoyl)dihydrolipoyllysine. 4-Methyl-2-oxopentanoate + Enzyme N6-(lipoyl)lysine <=> [Dihydrolipoyllysine-residue (2-methylpropanoyl)transferase] S-(3-methylbutanoyl)dihydrolipoyllysine + CO2 (R01702, EC 1.2.4.4). Catalysed by 2-oxoisovalerate dehydrogenase E1 component: MKK62_25715.
L-Alanine <=> Pyruvate. L-Alanine + NAD+ + H2O <=> Pyruvate + Ammonia + NADH + H+ (R00396, EC 1.4.1.1). Catalysed by alanine dehydrogenase: ald (MKK62_15630).
L-Alanine <=> D-Alanine (R00401, EC 5.1.1.1). Catalysed by alanine racemase: alr (MKK62_19475).
Formate <=> CO2. Formate + NAD+ <=> H+ + CO2 + NADH (R00519, EC 1.17.1.9). Catalysed by formate dehydrogenase major subunit: MKK62_24655; formate dehydrogenase iron-sulfur subunit: MKK62_24660.
Formate <=> Oxalate. Oxalate <=> Formate + CO2 (R00522, EC 4.1.1.2). Catalysed by oxalate decarboxylase: MKK62_15580, MKK62_15585.
4-Guanidinobutanamide <=> 4-Guanidinobutanoate. 4-Guanidinobutanamide + H2O <=> 4-Guanidinobutanoate + Ammonia (R03180, EC 3.5.1.4). Catalysed by amidase: MKK62_07045, MKK62_09010, MKK62_16100.
Indole <=> L-Tryptophan. L-Serine + Indole <=> L-Tryptophan + H2O (R00674, EC 4.2.1.20). Catalysed by tryptophan synthase alpha chain: trpA; tryptophan synthase beta chain: trpB.
Pyridoxal phosphate <=> Pyridoxamine phosphate. Pyridoxamine phosphate + H2O + Oxygen <=> Pyridoxal phosphate + Ammonia + Hydrogen peroxide (R00277, EC 1.4.3.5). Catalysed by pyridoxamine 5'-phosphate oxidase: pdxH.
D-Gluconic acid <=> D-Glucono-1,5-lactone. D-Glucono-1,5-lactone + H2O <=> D-Gluconic acid (R01519, EC 3.1.1.17). Catalysed by gluconolactonase: MKK62_25755.
D-Gluconic acid <=> 6-Phospho-D-gluconate. ATP + D-Gluconic acid <=> ADP + 6-Phospho-D-gluconate (R01737, EC 2.7.1.12). Catalysed by gluconokinase: MKK62_13120.
O-Phospho-L-serine <=> L-Cysteine. O-Phospho-L-serine + Hydrogen sulfide <=> L-Cysteine + Orthophosphate (R07274, EC 2.5.1.47). Catalysed by cysteine synthase: cysK.
Thiamine <=> 5-(2-Hydroxyethyl)-4-methylthiazole + 4-Amino-5-hydroxymethyl-2-methylpyrimidine. Thiamine + H2O <=> 4-Amino-5-hydroxymethyl-2-methylpyrimidine + 5-(2-Hydroxyethyl)-4-methylthiazole + H+ (R02133, EC 3.5.99.2). Catalysed by thiaminase (transcriptional activator TenA): MKK62_08755.
4-Amino-5-aminomethyl-2-methylpyrimidine <=> 4-Amino-5-hydroxymethyl-2-methylpyrimidine. 4-Amino-5-aminomethyl-2-methylpyrimidine + H2O <=> 4-Amino-5-hydroxymethyl-2-methylpyrimidine + Ammonia (R09993, EC 3.5.99.2). Catalysed by thiaminase (transcriptional activator TenA): MKK62_08755.
Tryptamine <=> Indole-3-acetaldehyde. Tryptamine + H2O + Oxygen <=> Indole-3-acetaldehyde + Ammonia + Hydrogen peroxide (R02173, EC 1.4.3.4). Catalysed by monoamine oxidase: MKK62_17765.
Androstenedione <=> Androsta-1,4-diene-3,17-dione. Androstenedione + Acceptor <=> Androsta-1,4-diene-3,17-dione + Reduced acceptor (R09884, EC 1.3.99.4). Catalysed by 3-oxosteroid 1-dehydrogenase: MKK62_02600, MKK62_02835, MKK62_03605, MKK62_07855.
Androsta-1,4-diene-3,17-dione <=> 9alpha-Hydroxyandrosta-1,4-diene-3,17-dione. Androsta-1,4-diene-3,17-dione + 2 Reduced ferredoxin + 2 H+ + Oxygen <=> 9alpha-Hydroxyandrosta-1,4-diene-3,17-dione + 2 Oxidized ferredoxin + H2O (R09860, EC 1.14.15.30). Catalysed by 3-ketosteroid 9alpha-monooxygenase subunit A: MKK62_02645, MKK62_02840, MKK62_09895; 3-ketosteroid 9alpha-monooxygenase subunit B: MKK62_02380.
3-Hydroxy-9,10-secoandrosta-1,3,5(10)-triene-9,17-dione <=> 3,4-Dihydroxy-9,10-secoandrosta-1,3,5(10)-triene-9,17-dione. 3-Hydroxy-9,10-secoandrosta-1,3,5(10)-triene-9,17-dione + Reduced FMN + Oxygen <=> 3,4-Dihydroxy-9,10-secoandrosta-1,3,5(10)-triene-9,17-dione + FMN + H2O (R09819, EC 1.14.14.12). Catalysed by 3-hydroxy-9,10-secoandrosta-1,3,5(10)-triene-9,17-dione monooxygenase: MKK62_02385, MKK62_02915; 3-hydroxy-9,10-secoandrosta-1,3,5(10)-triene-9,17-dione monooxygenase reductase component: MKK62_02400.
3,4-Dihydroxy-9,10-secoandrosta-1,3,5(10)-triene-9,17-dione <=> 3-Hydroxy-5,9,17-trioxo-4,5:9,10-disecoandrosta-1(10),2-dien-4-oate. 3,4-Dihydroxy-9,10-secoandrosta-1,3,5(10)-triene-9,17-dione + Oxygen <=> 3-Hydroxy-5,9,17-trioxo-4,5:9,10-disecoandrosta-1(10),2-dien-4-oate (R04597, EC 1.13.11.25). Catalysed by 3,4-dihydroxy-9,10-secoandrosta-1,3,5(10)-triene-9,17-dione 4,5-dioxygenase: MKK62_02395, bphC (MKK62_02910).
3-Hydroxy-5,9,17-trioxo-4,5:9,10-disecoandrosta-1(10),2-dien-4-oate <=> 3-[(3aS,4S,7aS)-7a-Methyl-1,5-dioxo-octahydro-1H-inden-4-yl]propanoate. 3-Hydroxy-5,9,17-trioxo-4,5:9,10-disecoandrosta-1(10),2-dien-4-oate + H2O <=> 3-[(3aS,4S,7aS)-7a-Methyl-1,5-dioxo-octahydro-1H-inden-4-yl]propanoate + (2Z,4Z)-2-Hydroxyhexa-2,4-dienoate (R09883, EC 3.7.1.17). Catalysed by 4,5:9,10-diseco-3-hydroxy-5,9,17-trioxoandrosta-1(10),2-diene-4-oate hydrolase: MKK62_02390, MKK62_17500.
3-[(3aS,4S,7aS)-7a-Methyl-1,5-dioxo-octahydro-1H-inden-4-yl]propanoate <=> 3-[(3aS,4S,7aS)-7a-Methyl-1,5-dioxo-octahydro-1H-inden-4-yl]propanoyl-CoA. ATP + 3-[(3aS,4S,7aS)-7a-Methyl-1,5-dioxo-octahydro-1H-inden-4-yl]propanoate + CoA <=> AMP + Diphosphate + 3-[(3aS,4S,7aS)-7a-Methyl-1,5-dioxo-octahydro-1H-inden-4-yl]propanoyl-CoA (R10769, EC 6.2.1.41). Catalysed by HIP---CoA ligase: fadD3 (MKK62_02450), MKK62_04030.
Thymine <=> Thymidine. Thymidine + Orthophosphate <=> Thymine + 2-Deoxy-D-ribose 1-phosphate (R01570, EC 2.4.2.4). Catalysed by thymidine phosphorylase: MKK62_18980.
dTTP <=> dTMP. dTTP + H2O <=> dTMP + Diphosphate (R11323, EC 3.6.1.9, 3.6.1.-). Catalysed by nucleoside triphosphate diphosphatase: MKK62_05330; nucleoside triphosphate pyrophosphatase: MKK62_18785.
Thymidine <=> dTMP. dTMP + H2O <=> Thymidine + Orthophosphate (R01569, EC 3.1.3.5). Catalysed by 5'-nucleotidase: MKK62_09060.
7,8-Diaminononanoate <=> 8-Amino-7-(carboxyamino)nonanoate. 7,8-Diaminononanoate + CO2 <=> 8-Amino-7-(carboxyamino)nonanoate (R12933, EC 6.3.3.3). Catalysed by dethiobiotin synthetase: bioD.
Pimeloyl-CoA <=> 6-Carboxyhex-2-enoyl-CoA. Pimeloyl-CoA + NAD+ <=> 6-Carboxyhex-2-enoyl-CoA + NADH + H+ (R05311, EC 1.3.1.62). Catalysed by pimeloyl-CoA dehydrogenase large subunit: MKK62_08620; pimeloyl-CoA dehydrogenase small subunit: MKK62_08615.
3-Hydroxypimeloyl-CoA <=> 3-Oxopimeloyl-CoA. 3-Hydroxypimeloyl-CoA + NAD+ <=> 3-Oxopimeloyl-CoA + NADH + H+ (R05305, EC 1.1.1.35). Catalysed by 3-hydroxyacyl-CoA dehydrogenase / enoyl-CoA hydratase / 3-hydroxybutyryl-CoA epimerase: MKK62_04095.
3-Oxopimeloyl-CoA <=> Glutaryl-CoA. 3-Oxopimeloyl-CoA + CoA <=> Glutaryl-CoA + Acetyl-CoA (R05586, EC 2.3.1.16). Catalysed by acetyl-CoA acyltransferase: MKK62_02470, MKK62_02555, MKK62_03780, MKK62_05950, MKK62_07685, MKK62_15710, MKK62_22600.
Biotin <=> Biotinyl-5'-AMP. ATP + Biotin <=> Diphosphate + Biotinyl-5'-AMP (R01074, EC 6.3.4.15). Catalysed by BirA family transcriptional regulator, biotin operon repressor / biotin---[acetyl-CoA-carboxylase] ligase: MKK62_18765.
Biotinyl-5'-AMP <=> Holo-[carboxylase]. Biotinyl-5'-AMP + Apo-[carboxylase] <=> AMP + Holo-[carboxylase] (R05145, EC 6.3.4.15). Catalysed by BirA family transcriptional regulator, biotin operon repressor / biotin---[acetyl-CoA-carboxylase] ligase: MKK62_18765.
HCO3- <=> CO2. HCO3- + H+ <=> CO2 + H2O (R10092, EC 4.2.1.1). Catalysed by carbonic anhydrase: MKK62_02275, MKK62_07130, MKK62_15535, MKK62_25110.
ADP-glucose <=> alpha-Maltose 1-phosphate. ADP-glucose + D-Glucose 1-phosphate <=> ADP + alpha-Maltose 1-phosphate (R11530, EC 2.4.1.342). Catalysed by alpha-maltose-1-phosphate synthase: glgA (MKK62_06375).
alpha-Maltose 1-phosphate <=> Amylose. alpha-Maltose 1-phosphate + Amylose(n) <=> Orthophosphate + Amylose(n+2) (R09994, EC 2.4.99.16). Catalysed by starch synthase (maltosyl-transferring): MKK62_07410.
Starch <=> Dextrin. Starch <=> Dextrin + Maltose (R02112, EC 3.2.1.1, 3.2.1.133). Catalysed by cyclomaltodextrinase / maltogenic alpha-amylase / neopullulanase: MKK62_12450; maltose alpha-D-glucosyltransferase / alpha-amylase: treS (MKK62_23845).
Cyclomaltodextrin <=> Maltodextrin. Cyclomaltodextrin + H2O <=> Maltodextrin (R03122, EC 3.2.1.54). Catalysed by cyclomaltodextrinase / maltogenic alpha-amylase / neopullulanase: MKK62_12450.
Maltodextrin <=> Maltose. Maltodextrin + H2O <=> Maltose (R11262, EC 3.2.1.1, 3.2.1.133). Catalysed by cyclomaltodextrinase / maltogenic alpha-amylase / neopullulanase: MKK62_12450; maltose alpha-D-glucosyltransferase / alpha-amylase: treS.
Maltose <=> D-Glucose. Maltose + H2O <=> 2 D-Glucose (R00028, EC 3.2.1.20). Catalysed by alpha-glucosidase: MKK62_08185.
Maltose <=> alpha,alpha-Trehalose (R01557, EC 5.4.99.16). Catalysed by maltose alpha-D-glucosyltransferase / alpha-amylase: treS.
Maltose <=> D-Glucose. Amylose + n D-Glucose <=> n Maltose (R05196, EC 2.4.1.25). Catalysed by 4-alpha-glucanotransferase: malQ.
Maltose <=> alpha-Maltose 1-phosphate. ATP + Maltose <=> ADP + alpha-Maltose 1-phosphate (R09945, EC 2.7.1.175). Catalysed by maltokinase: MKK62_23840.
4a-Hydroxytetrahydrobiopterin <=> Dihydrobiopterin. 4a-Hydroxytetrahydrobiopterin <=> Dihydrobiopterin + H2O (R04734, EC 4.2.1.96). Catalysed by 4a-hydroxytetrahydrobiopterin dehydratase: MKK62_06070.
Tetrahydrobiopterin <=> 7,8-Dihydrobiopterin. Tetrahydrobiopterin + NADP+ <=> 7,8-Dihydrobiopterin + NADPH + H+ (R11765, EC 1.5.1.3). Catalysed by dihydrofolate reductase: MKK62_15490.
Tyramine <=> 4-Hydroxyphenylacetaldehyde. Tyramine + H2O + Oxygen <=> 4-Hydroxyphenylacetaldehyde + Ammonia + Hydrogen peroxide (R02382, EC 1.4.3.4). Catalysed by monoamine oxidase: MKK62_17765.
Trehalose dimycolate <=> Mycolic acid. Trehalose dimycolate + H2O <=> Mycolic acid + Trehalose monomycolate (R13279). Catalysed by trehalose dimycolate hydrolase: MKK62_19590.
Galactosylceramide <=> Sulfatide. Sulfatide + H2O <=> Galactosylceramide + Sulfate (R04856, EC 3.1.6.1). Catalysed by arylsulfatase: MKK62_04310.
Reduced FMN <=> Dimethylbenzimidazole. Reduced FMN + Oxygen <=> Dimethylbenzimidazole + D-Erythrose 4-phosphate + H2O (R09083, EC 1.13.11.79). Catalysed by 5,6-dimethylbenzimidazole synthase: bluB (MKK62_22725).
Reduced FMN <=> Prenylated FMNH2. Dimethylallyl phosphate + Reduced FMN <=> Prenylated FMNH2 + Orthophosphate (R11225, EC 2.5.1.129). Catalysed by flavin prenyltransferase: MKK62_26055.
Formaldehyde <=> Formate. Formaldehyde + NAD+ + H2O <=> Formate + NADH + H+ (R00604, EC 1.2.1.46). Catalysed by glutathione-independent formaldehyde dehydrogenase: MKK62_24880.
S-(Hydroxymethyl)glutathione <=> S-Formylglutathione. S-(Hydroxymethyl)glutathione + NAD+ <=> S-Formylglutathione + NADH + H+ (R06983, EC 1.1.1.284). Catalysed by S-(hydroxymethyl)glutathione dehydrogenase / alcohol dehydrogenase: MKK62_03000.
Methylamine <=> N-Methyl-L-glutamate. Methylamine + L-Glutamate <=> Ammonia + N-Methyl-L-glutamate (R01586, EC 2.1.1.21). Catalysed by methylamine---glutamate N-methyltransferase subunit A: MKK62_18160; methylamine---glutamate N-methyltransferase subunit B: MKK62_18155; methylamine---glutamate N-methyltransferase subunit C: MKK62_18150.
Molybdoenzyme molybdenum cofactor <=> Guanylyl molybdenum cofactor. Molybdoenzyme molybdenum cofactor + GTP <=> Guanylyl molybdenum cofactor + Diphosphate (R11581, EC 2.7.7.77). Catalysed by molybdenum cofactor guanylyltransferase: MKK62_08325.
Dopamine <=> 3,4-Dihydroxyphenylacetaldehyde. Dopamine + H2O + Oxygen <=> 3,4-Dihydroxyphenylacetaldehyde + Ammonia + Hydrogen peroxide (R04300, EC 1.4.3.4). Catalysed by monoamine oxidase: MKK62_17765.
Dopamine <=> 3-Methoxytyramine. S-Adenosyl-L-methionine + Dopamine <=> S-Adenosyl-L-homocysteine + 3-Methoxytyramine (R04301, EC 2.1.1.6). Catalysed by catechol O-methyltransferase: MKK62_11765.
3-Methoxytyramine <=> 3-Methoxy-4-hydroxyphenylacetaldehyde. 3-Methoxytyramine + H2O + Oxygen <=> 3-Methoxy-4-hydroxyphenylacetaldehyde + Hydrogen peroxide + Ammonia (R04890, EC 1.4.3.4). Catalysed by monoamine oxidase: MKK62_17765.
Homovanillate <=> 3,4-Dihydroxyphenylacetate. S-Adenosyl-L-methionine + 3,4-Dihydroxyphenylacetate <=> S-Adenosyl-L-homocysteine + Homovanillate (R03304, EC 2.1.1.6). Catalysed by catechol O-methyltransferase: MKK62_11765.
5-Oxoproline <=> L-Glutamate. ATP + 5-Oxoproline + 2 H2O <=> ADP + Orthophosphate + L-Glutamate (R00251, EC 3.5.2.9). Catalysed by 5-oxoprolinase (ATP-hydrolysing) subunit A: MKK62_02345.
Propanoate <=> Propanoyl-CoA. ATP + Propanoate + CoA <=> AMP + Diphosphate + Propanoyl-CoA (R00925, EC 6.2.1.1). Catalysed by acetyl-CoA synthetase: acs.
Propanoate <=> Propanoyl phosphate. ATP + Propanoate <=> ADP + Propanoyl phosphate (R01353, EC 2.7.2.1). Catalysed by acetate kinase: MKK62_22070.
D-Tagatose 6-phosphate <=> D-Tagatose 1,6-bisphosphate. D-Tagatose 6-phosphate + ATP <=> D-Tagatose 1,6-bisphosphate + ADP (R03236, EC 2.7.1.11). Catalysed by ATP-dependent phosphofructokinase / diphosphate-dependent phosphofructokinase: MKK62_16630.
myo-Inositol 4-phosphate <=> myo-Inositol. myo-Inositol 4-phosphate + H2O <=> myo-Inositol + Orthophosphate (R01186, EC 3.1.3.25). Catalysed by myo-inositol-1(or 4)-monophosphatase: MKK62_11260, MKK62_15145.
4-Aminobutyraldehyde <=> 4-Aminobutanoate. 4-Aminobutyraldehyde + NADP+ + H2O <=> 4-Aminobutanoate + NADPH + H+ (R01986, EC 1.2.1.3). Catalysed by aldehyde dehydrogenase (NAD+): MKK62_03035, MKK62_03920, MKK62_07530, MKK62_07965, MKK62_09395, MKK62_09580, MKK62_23075, MKK62_23535, MKK62_23890, MKK62_25490.
4-Aminobutyraldehyde <=> 4-Aminobutanoate. 4-Aminobutyraldehyde + NAD+ + H2O <=> 4-Aminobutanoate + NADH + H+ (R02549, EC 1.2.1.3). Catalysed by aldehyde dehydrogenase (NAD+): MKK62_03035, MKK62_03920, MKK62_07530, MKK62_07965, MKK62_09395, MKK62_09580, MKK62_23075, MKK62_23535, MKK62_23890, MKK62_25490.
L-Noradrenaline <=> 3,4-Dihydroxymandelaldehyde. L-Noradrenaline + H2O + Oxygen <=> 3,4-Dihydroxymandelaldehyde + Ammonia + Hydrogen peroxide (R02532, EC 1.4.3.4). Catalysed by monoamine oxidase: MKK62_17765.
3,4-Dihydroxymandelaldehyde <=> L-Adrenaline. L-Adrenaline + H2O + Oxygen <=> 3,4-Dihydroxymandelaldehyde + Methylamine + Hydrogen peroxide (R02919, EC 1.4.3.4). Catalysed by monoamine oxidase: MKK62_17765.
L-Adrenaline <=> L-Metanephrine. S-Adenosyl-L-methionine + L-Adrenaline <=> S-Adenosyl-L-homocysteine + L-Metanephrine (R02920, EC 2.1.1.6). Catalysed by catechol O-methyltransferase: MKK62_11765.
L-Metanephrine <=> 3-Methoxy-4-hydroxyphenylglycolaldehyde. L-Metanephrine + H2O + Oxygen <=> 3-Methoxy-4-hydroxyphenylglycolaldehyde + Hydrogen peroxide + Methylamine (R04894, EC 1.4.3.4). Catalysed by monoamine oxidase: MKK62_17765.
3,4-Dihydroxymandelaldehyde <=> 3,4-Dihydroxyphenylethyleneglycol. 3,4-Dihydroxyphenylethyleneglycol + NAD+ <=> 3,4-Dihydroxymandelaldehyde + NADH + H+ (R04880, EC 1.1.1.1). Catalysed by alcohol dehydrogenase: MKK62_01570, MKK62_10760; S-(hydroxymethyl)glutathione dehydrogenase / alcohol dehydrogenase: MKK62_03000; alcohol dehydrogenase, propanol-preferring: MKK62_12345, MKK62_13475.
3,4-Dihydroxyphenylethyleneglycol <=> 3-Methoxy-4-hydroxyphenylethyleneglycol. S-Adenosyl-L-methionine + 3,4-Dihydroxyphenylethyleneglycol <=> S-Adenosyl-L-homocysteine + 3-Methoxy-4-hydroxyphenylethyleneglycol (R04881, EC 2.1.1.6). Catalysed by catechol O-methyltransferase: MKK62_11765.
3,4-Dihydroxymandelate <=> 3-Methoxy-4-hydroxymandelate. S-Adenosyl-L-methionine + 3,4-Dihydroxymandelate <=> S-Adenosyl-L-homocysteine + 3-Methoxy-4-hydroxymandelate (R04887, EC 2.1.1.6). Catalysed by catechol O-methyltransferase: MKK62_11765.
L-Noradrenaline <=> L-Normetanephrine. S-Adenosyl-L-methionine + L-Noradrenaline <=> S-Adenosyl-L-homocysteine + L-Normetanephrine (R02534, EC 2.1.1.6). Catalysed by catechol O-methyltransferase: MKK62_11765.
L-Normetanephrine <=> 3-Methoxy-4-hydroxyphenylglycolaldehyde. L-Normetanephrine + H2O + Oxygen <=> 3-Methoxy-4-hydroxyphenylglycolaldehyde + Ammonia + Hydrogen peroxide (R04893, EC 1.4.3.4). Catalysed by monoamine oxidase: MKK62_17765.
L-Glutamate 5-semialdehyde <=> L-Glutamate. L-Glutamate 5-semialdehyde + NAD+ + H2O <=> L-Glutamate + NADH + H+ (R00245, EC 1.2.1.88). Catalysed by 1-pyrroline-5-carboxylate dehydrogenase: pruA.
3'-Phosphoadenylyl sulfate <=> Adenylyl sulfate. 3'-Phosphoadenylyl sulfate + H2O <=> Adenylyl sulfate + Orthophosphate (R00508, EC 3.1.3.7). Catalysed by 3'(2'), 5'-bisphosphate nucleotidase: MKK62_07150, MKK62_11010; bifunctional oligoribonuclease and PAP phosphatase NrnA: MKK62_15815.
UDP-L-arabinose <=> UDP-L-arabinofuranose (R09009, EC 5.4.99.9). Catalysed by UDP-galactopyranose mutase: glf.
sn-Glycerol 3-phosphate <=> Glycerol. sn-Glycerol 3-phosphate + H2O <=> Glycerol + Orthophosphate (R00841, EC 3.1.3.21). Catalysed by glycerol-1-phosphatase: MKK62_11715.
sn-Glycerol 3-phosphate <=> Glycerone phosphate. sn-Glycerol 3-phosphate + NAD+ <=> Glycerone phosphate + NADH + H+ (R00842, EC 1.1.1.94). Catalysed by glycerol-3-phosphate dehydrogenase (NAD(P)+): MKK62_16415, MKK62_20900.
sn-Glycerol 3-phosphate <=> Glycerone phosphate. sn-Glycerol 3-phosphate + NADP+ <=> Glycerone phosphate + NADPH + H+ (R00844, EC 1.1.1.94). Catalysed by glycerol-3-phosphate dehydrogenase (NAD(P)+): MKK62_16415, MKK62_20900.
sn-Glycerol 3-phosphate <=> Glycerol. ATP + Glycerol <=> ADP + sn-Glycerol 3-phosphate (R00847, EC 2.7.1.30). Catalysed by glycerol kinase: glpK (MKK62_01170).
sn-Glycerol 3-phosphate <=> Glycerone phosphate. sn-Glycerol 3-phosphate + FAD <=> Glycerone phosphate + FADH2 (R00848, EC 1.1.5.3). Catalysed by glycerol-3-phosphate dehydrogenase: MKK62_10035, MKK62_18885.
Acylglycerone phosphate <=> O-Alkylglycerone phosphate. Acylglycerone phosphate + Long-chain alcohol <=> O-Alkylglycerone phosphate + Long-chain acid anion (R04311, EC 2.5.1.26). Catalysed by alkyldihydroxyacetonephosphate synthase: MKK62_10025.
1,2-Diacyl-sn-glycerol <=> Phosphatidate. ATP + 1,2-Diacyl-sn-glycerol <=> ADP + Phosphatidate (R02240, EC 2.7.1.107). Catalysed by diacylglycerol kinase (ATP): MKK62_10020.
N-Acetyl-D-glucosamine 6-phosphate <=> D-Glucosamine 6-phosphate. N-Acetyl-D-glucosamine 6-phosphate + H2O <=> D-Glucosamine 6-phosphate + Acetate (R02059, EC 3.5.1.25). Catalysed by N-acetylglucosamine-6-phosphate deacetylase: nagA (MKK62_19045).
N-Acetyl-D-glucosamine 6-phosphate <=> N-Acetylmuramic acid 6-phosphate. (R)-Lactate + N-Acetyl-D-glucosamine 6-phosphate <=> N-Acetylmuramic acid 6-phosphate + H2O (R08555, EC 4.2.1.126). Catalysed by N-acetylmuramic acid 6-phosphate etherase: murQ (MKK62_20525).
CDP-diacylglycerol <=> Phosphatidylglycerophosphate. CDP-diacylglycerol + sn-Glycerol 3-phosphate <=> CMP + Phosphatidylglycerophosphate (R01801, EC 2.7.8.5). Catalysed by CDP-diacylglycerol---glycerol-3-phosphate 3-phosphatidyltransferase: pgsA (MKK62_15410).
CDP-diacylglycerol + Phosphatidylglycerol <=> Cardiolipin. Phosphatidylglycerol + CDP-diacylglycerol <=> Cardiolipin + CMP (R02030, EC 2.7.8.41). Catalysed by cardiolipin synthase (CMP-forming): MKK62_12200.
D-Glucose 6-phosphate <=> D-Glucose. ATP + D-Glucose <=> ADP + D-Glucose 6-phosphate (R00299, EC 2.7.1.2). Catalysed by glucokinase: MKK62_20300.
D-Glucose 6-phosphate <=> D-Fructose 6-phosphate (R00771, EC 5.3.1.9). Catalysed by glucose-6-phosphate isomerase: pgi.
